Urea cycle in Photorhabdus luminescens NBAII H75HRPL105
Subsystem of AGORA2 Photorhabdus luminescens NBAII H75HRPL105, a genome-scale metabolic model of Photorhabdus luminescens NBAII H75HRPL105, version 2.01. It holds 7 reactions and 6 genes.
Reactions are grouped by the subsystem they have in other AGORA2 strains.

reaction | equation | compartment | EC | gene rule | PMID
ACGS: N-acetylglutamate synthase | Acetyl-CoA + L-glutamate => N-acetyl-L-glutamate(2-) + CoA + H+ | cytoplasm | 2.3.1.1 | X537_RS14210 | -
ACODAr: Acetylornithine deacetylase, reversible | N(2)-acetyl-L-ornithine + H2O <=> Acetate + Ornithine | cytoplasm | 3.5.1.14, 3.5.1.16 | X537_RS17025 | -
OCBT: ornithine carbamoyltransferase | Carbamoyl phosphate + Ornithine <=> L-citrulline + H+ + phosphate | cytoplasm | 2.1.3.3 | X537_RS07690 | -
AGPR: N-acetyl-g-glutamyl-phosphate reductase | 2-acetamido-5-oxopentanoate + NADP+ + phosphate <=> N-acetyl-L-gamma-glutamyl phosphate(3-) + H+ + NADPH | cytoplasm | 1.2.1.38 | X537_RS17020 | -
ARGN: Arginase | L-arginine + H2O => Ornithine + Urea | cytoplasm | 3.5.3.1 | X537_RS10320 | -
G5SADs: L-Glutamate 5-Semialdehyde Dehydratase (Spontaneous) | L-Glutamate 5-semialdehyde => 1-Pyrroline-5-carboxylate + H2O + H+ | cytoplasm | - | - | -
SPMS: Spermidine Synthase | S-Adenosylmethioninamine + Putrescine => 5-Methylthioadenosine + H+ + Spermidine | cytoplasm | 2.5.1.16 | X537_RS11420 | -

Genes: X537_RS14210, X537_RS17025, X537_RS17020, X537_RS10320, X537_RS07690, X537_RS11420